AGORA2 Salmonella enterica subsp enterica serovar Agona str 60 O 08: Pentose phosphate pathway
Organism: Salmonella enterica subsp enterica serovar Agona str 60 O 08
30 reactions and 54 genes.

1. 5-dehydro-D-gluconate reductase, EC 1.1.1.69
   5-Dehydro-D-gluconate + proton + Nicotinamide adenine dinucleotide phosphate - reduced <=> D-gluconate + Nicotinamide adenine dinucleotide phosphate  (cytosol)
   Genes: (SA60_RS15605 or SA60_RS10415) or (WP_000125688.1 or WP_000998688.1)
   MetaNetX MNXR7181

2. D-Glucono-1,5-lactone lactonohydrolase, EC 3.1.1.17
   Gluconolactone + Water <=> D-gluconate + proton  (cytosol)
   Genes: WP_000210991.1
   MetaNetX MNXR5689

3. Gluconate dehydratase, EC 4.2.1.39
   D-gluconate => 2-Dehydro-3-deoxy-D-gluconate + Water  (cytosol)
   Genes: WP_001273722.1 or SA60_RS20280
   MetaNetX MNXR7637

4. gluconokinase, EC 2.7.1.12
   ATP + D-gluconate => 6-Phospho-D-gluconate + ADP + proton  (cytosol)
   Genes: (SA60_RS12785 or SA60_RS10405 or WP_000108340.1) or (SA60_RS10405 or WP_000108340.1 or SA60_RS12785)
   Rhea 19436; KEGG R01737; MetaNetX MNXR100390

5. 6-phosphogluconate dehydratase, EC 4.2.1.12
   6-Phospho-D-gluconate => 2-Dehydro-3-deoxy-D-gluconate 6-phosphate + Water  (cytosol)
   Genes: 1265664.3.2178_2.peg
   MetaNetX MNXR1874

6. 2-dehydro-3-deoxy-phosphogluconate aldolase, EC 4.1.2.14
   2-Dehydro-3-deoxy-D-gluconate 6-phosphate => Glyceraldehyde 3-phosphate + Pyruvate  (cytosol)

7. Transaldolase, EC 2.2.1.2
   Glyceraldehyde 3-phosphate + Sedoheptulose 7-phosphate <=> D-Erythrose 4-phosphate + D-Fructose 6-phosphate  (cytosol)
   Genes: 1265664.3.3752_41.peg or 1265664.3.4315_41.peg
   KEGG R01827; MetaNetX MNXR104715

8. Sedoheptulose 1,7-bisphosphate D-glyceraldehyde-3-phosphate-lyase, EC 4.1.2.13
   Sedoheptulose 1,7-bisphosphate <=> Dihydroxyacetone phosphate + D-Erythrose 4-phosphate  (cytosol)
   Genes: SA60_RS07555 or SA60_RS22955
   MetaNetX MNXR2186

9. Transketolase, EC 2.2.1.1
   D-Erythrose 4-phosphate + D-xylulose 5-phosphate(2-) <=> D-Fructose 6-phosphate + Glyceraldehyde 3-phosphate  (cytosol)
   Genes: 1265664.3.142_42.peg or 1265664.3.3189_44.peg or 1265664.3.3190_43.peg or 1265664.3.4316_42.peg
   KEGG R01830; MetaNetX MNXR104869

10. D-xylulose-5-phosphate:thiamin diphosphate glycolaldehydetransferase
   proton + Thiamine diphosphate + D-xylulose 5-phosphate(2-) <=> alpha,beta-Dihydroxyethyl-ThDP + Glyceraldehyde 3-phosphate  (cytosol)
   Genes: WP_000006778.1

11. Transketolase, EC 2.2.1.1
   alpha-D-Ribose 5-phosphate + D-xylulose 5-phosphate(2-) <=> Glyceraldehyde 3-phosphate + Sedoheptulose 7-phosphate  (cytosol)
   Genes: 1265664.3.142_42.peg or 1265664.3.3189_44.peg or 1265664.3.3190_43.peg or 1265664.3.4316_42.peg
   MetaNetX MNXR104868

12. ATPSedoheptulose 7-phosphate 1-phosphotransferase, EC 2.7.1.11
   ATP + Sedoheptulose 7-phosphate => ADP + proton + Sedoheptulose 1,7-bisphosphate  (cytosol)
   Genes: SA60_RS22530
   MetaNetX MNXR4174

13. Phosphogluconate Dehydrogenase, EC 1.1.1.351, 1.1.1.44
   6-Phospho-D-gluconate + Nicotinamide adenine dinucleotide phosphate => Carbon dioxide + Nicotinamide adenine dinucleotide phosphate - reduced + D-ribulose 5-phosphate(2-)  (cytosol)
   Genes: 1265664.3.3017_18.peg
   Rhea 10119; KEGG R01528; MetaNetX MNXR100389

14. Ribulose 5-Phosphate 3-Epimerase, EC 5.1.3.1
   D-ribulose 5-phosphate(2-) <=> D-xylulose 5-phosphate(2-)  (cytosol)
   Genes: (WP_000816286.1 or SA60_RS22615 or SA60_RS24685) or (SA60_RS20470 or WP_001747576.1)
   KEGG R01529; MetaNetX MNXR104083

15. Ribose-5-Phosphate Isomerase, EC 5.3.1.6
   alpha-D-Ribose 5-phosphate <=> D-ribulose 5-phosphate(2-)  (cytosol)
   Genes: SA60_RS07530 or WP_000189741.1
   MetaNetX MNXR104084

16. Deoxyribokinase, EC 2.7.1.15
   ATP + 2-deoxy-D-ribose => 2-deoxy-D-ribose 5-phosphate(2-) + ADP + proton  (cytosol)
   Genes: SA60_RS25140 or SA60_RS19785 or WP_001520529.1 or WP_000844730.1 or WP_000350272.1
   Rhea 30874; KEGG R02750; MetaNetX MNXR97781

17. Deoxyribose-Phosphate Aldolase, EC 4.1.2.4
   2-deoxy-D-ribose 5-phosphate(2-) => Acetaldehyde + Glyceraldehyde 3-phosphate  (cytosol)
   Rhea 12824; KEGG R01066; MetaNetX MNXR97787

18. 2-Deoxy-D-Ribose 1-Phosphate 1, 5-Phosphomutase Ec:5.4.2.7
   2-Deoxy-D-ribose 1-phosphate <=> 2-deoxy-D-ribose 5-phosphate(2-)  (cytosol)
   Genes: (SA60_RS24030 or WP_000816454.1) or SA60_RS11130
   MetaNetX MNXR4396

19. glucose 6-phosphate dehydrogenase
   D-Glucose 6-phosphate + Nicotinamide adenine dinucleotide phosphate => 6-phospho-D-glucono-1,5-lactone + proton + Nicotinamide adenine dinucleotide phosphate - reduced  (cytosol)
   Genes: SA60_RS16745 or (WP_000240837.1 or WP_000301711.1)

20. 6-Phosphogluconolactonase, EC 3.1.1.31
   6-phospho-D-glucono-1,5-lactone + Water => 6-Phospho-D-gluconate + proton  (cytosol)
   Genes: 1265664.3.4232_32.peg
   Rhea 12559; KEGG R02035; MetaNetX MNXR102539

21. Glucose dehydrogenase (ubiquinone-8 as acceptor), periplasmatic
   D-glucose [periplasm] + Water [periplasm] + Ubiquinone-8 [cytosol] => D-gluconate [periplasm] + proton [periplasm] + Ubiquinol-8 [cytosol]

22. ATP:Sedoheptulose 1-Phosphotransferase, EC 2.7.1.3
   Sedoheptulose + ATP <=> Sedoheptulose 1-phosphate + ADP + proton  (cytosol)
   Genes: SA60_RS20955
   KEGG R03819

23. L-idonate 5-dehydrogenase, EC 1.1.1.264
   5-Dehydro-D-gluconate + proton + Nicotinamide adenine dinucleotide - reduced <=> L-Idonate + Nicotinamide adenine dinucleotide  (cytosol)
   Genes: (SA60_RS15595 or WP_001131634.1 or SA60_RS10410 or WP_000453362.1) or (SA60_RS10410 or WP_001131634.1 or SA60_RS15595 or WP_000453362.1)
   MetaNetX MNXR21918

24. L-indonate 5-dehydrogenase (NADP), EC 1.1.1.264
   5-Dehydro-D-gluconate + proton + Nicotinamide adenine dinucleotide phosphate - reduced => L-Idonate + Nicotinamide adenine dinucleotide phosphate  (cytosol)
   Genes: (SA60_RS15595 or SA60_RS10410 or WP_001131634.1 or WP_000453362.1) or (SA60_RS15595 or WP_001131634.1 or SA60_RS10410 or WP_000453362.1)
   MetaNetX MNXR6719

25. Phosphopentomutase, EC 5.4.2.-, 5.4.2.2, 5.4.2.7
   alpha-D-Ribose 1-phosphate <=> alpha-D-Ribose 5-phosphate  (cytosol)
   Genes: (WP_000816454.1 or SA60_RS24030) or SA60_RS11130
   MetaNetX MNXR103115

26. Phosphoribosylpyrophosphate Synthetase, EC 2.7.6.1
   ATP + alpha-D-Ribose 5-phosphate <=> AMP + proton + 5-Phospho-alpha-D-ribose 1-diphosphate  (cytosol)
   Genes: (SA60_RS17215 or WP_001518537.1) or WP_000226841.1
   MetaNetX MNXR103215

27. Ribokinase, EC 2.7.1.15
   ATP + D-ribose => ADP + proton + alpha-D-Ribose 5-phosphate  (cytosol)
   Genes: WP_000350272.1 or WP_000844730.1 or WP_001520529.1 or SA60_RS25140 or SA60_RS19785
   MetaNetX MNXR103431

28. D-Ribulokinase, EC 2.7.1.47
   ATP + D-ribulose => ADP + proton + D-ribulose 5-phosphate(2-)  (cytosol)
   Genes: (WP_000951827.1 or SA60_RS19415) or (WP_001182167.1 or SA60_RS22985)

29. L-ribulokinase (L-ribulose), EC 2.7.1.16
   ATP + L-Ribulose => ADP + proton + L-Ribulose 5-phosphate  (cytosol)
   Genes: WP_000951827.1 or SA60_RS19415
   MetaNetX MNXR5448

30. Xylulokinase, EC 2.7.1.17
   ATP + D-xylulose => ADP + proton + D-xylulose 5-phosphate(2-)  (cytosol)
   Genes: SA60_RS26900
   KEGG R01639; MetaNetX MNXR105255